One subsystem of Leptolyngbya_sp.O-77 (paromita98/RECONSTRUCTION-OF-GENOME-SCALE-METABOLIC-MODEL), a genome-scale metabolic model of an organism or community that the file does not name: 5 reactions and 3 genes.

- NAD + CoA + 3-Oxopropanoate -> CO2 + NADH + Acetyl-CoA in the cytosol. 3-Oxopropanoate:NAD+ oxidoreductase (decarboxylating, CoA-acetylating) (EC 1.2.1.18), encoded by NZ_AP017367_1_2937659_2939098 or NZ_AP017367_1_3377048_3378463.
- NADP + CoA + 3-Oxopropanoate -> CO2 + NADPH + Acetyl-CoA in the cytosol. 3-Oxopropanoate:NADP+ oxidoreductase (decarboxylating, CoA-acetylating) (EC 1.2.1.18), encoded by NZ_AP017367_1_2937659_2939098 or NZ_AP017367_1_3377048_3378463.
- NADP + CoA + 3-Oxopropanoate <-> H+ + NADPH + Malonyl-CoA in the cytosol. 3-oxopropanoate:NADP+ oxidoreductase (CoA-malonylating) (EC 1.2.1.18), encoded by NZ_AP017367_1_2937659_2939098 or NZ_AP017367_1_3377048_3378463.
- L-Alanine + 3-Oxopropanoate <-> Pyruvate + beta-Alanine in the cytosol. L-Alanine:3-oxopropanoate aminotransferase (EC 2.6.1.18), encoded by NZ_AP017367_1_4393671_4392385.
- L-Alanine + 3-Oxo-2-methylpropanoate <-> Pyruvate + L-3-Amino-isobutyrate in the cytosol. L-Alanine:3-oxopropanoate aminotransferase (EC 2.6.1.18), encoded by NZ_AP017367_1_4393671_4392385.

Genes: NZ_AP017367_1_2937659_2939098, NZ_AP017367_1_3377048_3378463, NZ_AP017367_1_4393671_4392385

Subsystem: beta-alanine degradation II